m9-EX_glc_e:7.44Context_Model (extrevaro/e-merlin): Cofactor and Prosthetic Group Biosynthesis, Queuosine biosynthesis
Organism: Pseudomonas putida KT2440
6 reactions and 2 genes.
The model file names no subsystems; reactions are grouped by the subsystem or pathway that their identifiers have in BiGG, VMH, KEGG or MetaCyc, so a group may be only a fragment of its pathway.

1. S adenosylmethioninetRNA ribosyltransferase isomerase  trnahis (QUEA1)
   S-Adenosyl-L-methionine + L Histidyl tRNA His preQ1 modified => Adenine + 2 H+ + L-Methionine + L Histidyl tRNA His epoxyqueuosine34  (cytosol)
   Genes: PP_0832

2. Epoxyqueuosine reductase  trnahis (QOR1)
   H+ + NADH + L Histidyl tRNA His epoxyqueuosine34 => H2O + NAD+ + L Histidyl tRNA His queuosine34  (cytosol)
   Genes: PP_4900

3. S adenosylmethioninetRNA ribosyltransferase isomerase  trnatyr (QUEA2)
   S-Adenosyl-L-methionine + TRNA Tyr preQ1 modified => Adenine + 2 H+ + L-Methionine + Trnatyr epoxyqueuosine34  (cytosol)
   Genes: PP_0832

4. Epoxyqueuosine reductase  trnatyr (QOR2)
   H+ + NADH + Trnatyr epoxyqueuosine34 => H2O + NAD+ + TRNA tyr queuosine34  (cytosol)
   Genes: PP_4900

5. S adenosylmethioninetRNA ribosyltransferase isomerase  trnaasp (QUEA3)
   S-Adenosyl-L-methionine + TRNA Asp preQ1 modified => Adenine + 2 H+ + L-Methionine + Trnaasp epoxyqueuosine34  (cytosol)
   Genes: PP_0832

6. Epoxyqueuosine reductase  trnaasp (QOR3)
   H+ + NADH + Trnaasp epoxyqueuosine34 => H2O + NAD+ + TRNA asp queuosine34  (cytosol)
   Genes: PP_4900